One subsystem of GCF_916862475 (apachecolab/GEM-Generation-Pipeline), a genome-scale metabolic model of an organism or community that the file does not name: 8 reactions and 4 genes.
The model file names no subsystems; reactions are grouped by the subsystem or pathway that their identifiers have in BiGG, VMH, KEGG or MetaCyc, so a group may be only a fragment of its pathway.

reaction | equation | compartment | EC | gene rule | PMID
Carboxymycobactin secretion  to periplasm | Carboxymycobactin T (R=8 carbon, final carbon is carboxyl group) [cytosol] + H+ [periplasm] => Carboxymycobactin T (R=8 carbon, final carbon is carboxyl group) [periplasm] + H+ [cytosol] | several | - | - | -
Carboxymycobactin secretion  to extracellular | Carboxymycobactin T (R=8 carbon, final carbon is carboxyl group) [periplasm] + H+ [periplasm] => Carboxymycobactin T (R=8 carbon, final carbon is carboxyl group) [extracellular space] + H+ [cytosol] | several | - | - | -
Iron transport from ferric dicitrate via ABC system  periplasm | ATP [cytosol] + Fe(III)dicitrate [periplasm] + H2O [cytosol] => ADP [cytosol] + Fe(III)dicitrate [cytosol] + H+ [cytosol] + Phosphate [cytosol] | several | - | WP_228941389.1 and WP_228942977.1 and WP_228942979.1 | -
Ferric dicitrate chelation | 2 Citrate + Iron (Fe3+) <=> Fe(III)dicitrate | cytosol | - | none (spontaneous) | -
Ferrypioverdine  Pputida specific  Ton dependent transport | Ferrypyoverdine P putida KT2440 specific [extracellular space] + H+ [periplasm] => Ferrypyoverdine P putida KT2440 specific [periplasm] + H+ [cytosol] | several | - | - | -
Ferrypyoverdine  dissociation reduction  Pputida specific | 2 Ferrypyoverdine P putida KT2440 specific + Reduced pyrroloquinoline-quinone <=> 2 Fe2+ + 2 H+ + Pyrroloquinoline-quinone + 2 Pyoverdine P putida specific | periplasm | - | - | -
Pyoverdine export system | ATP [cytosol] + H2O [cytosol] + Pyoverdine P putida specific [periplasm] => ADP [cytosol] + H+ [cytosol] + Phosphate [cytosol] + Pyoverdine P putida specific [extracellular space] | several | - | WP_228943005.1 | -
Ferripyoverdine complex formation  P putida KT2440 specific | Iron (Fe3+) + Pyoverdine P putida specific <=> Ferrypyoverdine P putida KT2440 specific | extracellular space | - | none (spontaneous) | -

Subsystem: Iron uptake and metabolism